1403338.3 (emmamglass/Bacterial_Pathogens_GENRE_Database): Glycerophospholipid metabolism
Organism: Porphyromonas gingivalis A7A1-28
13 reactions and 10 genes.
The model file names no subsystems; reactions are grouped by the subsystem or pathway that their identifiers have in BiGG, VMH, KEGG or MetaCyc, so a group may be only a fragment of its pathway.
Gene identifiers with a prefix, such as laqu:R2C4_18285, appear to be sequence matches in KEGG and can belong to other species.

reaction | equation | compartment | EC | gene rule | PMID
1.1.1.8-RXN | Glycerol-3-phosphate + NAD <=> NADH + H+ + Glycerone-phosphate | cytosol | 1.1.1.8, 1.1.1.94 | laqu:R2C4_18285 or pgi:PG_1369 | -
Glycerol-3-Phosphate Dehydrogenase (Nad(P)+)-(Nadp) | NADP + Glycerol-3-phosphate <=> NADPH + H+ + Glycerone-phosphate | cytosol | 1.1.1.94 | laqu:R2C4_18285 or pgi:PG_1369 | -
Phsophatidyl-L-serine carboxy-lyase | H+ + ps_BS <=> Phosphatidylethanolamine + CO2 | cytosol | 4.1.1.65 | pgi:PG_0965 | -
Phosphatidylethanolamine phosphatidohydrolase | H2O + Phosphatidylethanolamine <=> H+ + Aminoethanol + 1,2-diacyl-sn-glycerol 3-phosphate | cytosol | 3.1.4.4 | ttk:TST_1134 | -
CTP:phosphatidate cytidyltransferase | 1,2-diacyl-sn-glycerol 3-phosphate + CTP <=> PPi + CDP-diacylglycerol | cytosol | 2.7.7.41 | pgi:PG_0046 | -
Phosphatidylcholine phosphatidohydrolase | Lecithin + H2O <=> Choline + H+ + 1,2-diacyl-sn-glycerol 3-phosphate | cytosol | 3.1.4.4 | ttk:TST_1134 | -
L-2-Lysophosphatidylethanolamine aldehydohydrolase | L-1-Lysophosphatidylethanolamine + H2O <=> Glycerophosphoethanolamine + Carboxylic acid + H+ | cytosol | 3.1.1.5 | aym:YM304_37040 | -
1-Acyl-sn-glycero-3-phosphoethanolamine aldehydohydrolase | L-2-Lysophosphatidylethanolamine + H2O <=> Carboxylic acid + H+ + Glycerophosphoethanolamine | cytosol | 3.1.1.5 | aym:YM304_37040 | -
2-Lysophosphatidylcholine Acylhydrolase | 2-Lysolecithin + H2O <=> Carboxylic acid + H+ + Glycerophosphocholine | cytosol | 3.1.1.5 | aym:YM304_37040 | -
2-Acyl-sn-glycero-3-phosphocholine acylhydrolase | 3-Lysolecithin + H2O <=> Glycerophosphocholine + Fatty acid + H+ | cytosol | 3.1.1.5 | aym:YM304_37040 | -
Phosphatidylglycerophosphate phosphohydrolase | Phosphatidylglycerophosphate + H2O <=> Phosphate + Phosphatidylglycerol | cytosol | 3.1.3.27 | pgn:PGN_1464 | -
cardiolipin synthase | 2 Phosphatidylglycerol <=> Glycerol + Cardiolipin | cytosol | 2.7.8.- | pgi:PG_1647 or xph:XppCFBP6546_13635 | -
CTP:sn-glycerol-3-phosphate cytidylyltransferase | CTP + Glycerol-3-phosphate <=> CDPglycerol + PPi | cytosol | 2.7.7.39 | pgi:PG_2068 | -

Genes: pgi:PG_1647, xph:XppCFBP6546_13635, laqu:R2C4_18285, pgi:PG_1369, pgi:PG_0965, pgi:PG_0046, ttk:TST_1134, aym:YM304_37040, pgn:PGN_1464, pgi:PG_2068